Pathway: Metabolic pathways - Ferribacterium limneticum (part 4 of 8)
KEGG pathway fle01100
Organism: Ferribacterium limneticum (Prokaryotes > Bacteria > Betaproteobacteria > Ferribacterium)
Genes are placed on KEGG's reference pathway by orthology. The organism may not use every step.

## Reductive citrate cycle (Arnon-Buchanan cycle) (module M00173, partly present)
(1) Acetyl-CoA <=> Pyruvate. Reaction R01196 (nifJ), as in the alternative to steps 1-3 of module M00307. Alternatively: Reaction R10866 (nifJ), as in the alternative to steps 1-3 of module M00307.
(2) Pyruvate <=> Phosphoenolpyruvate. ATP + Pyruvate + H2O <=> AMP + Phosphoenolpyruvate + Orthophosphate (R00199, EC 2.7.9.2). Catalysed by pyruvate, water dikinase: ppsA (KI610_12545).
(3) Phosphoenolpyruvate <=> Oxaloacetate. Orthophosphate + Oxaloacetate <=> H2O + Phosphoenolpyruvate + CO2 (R00345, EC 4.1.1.31). Catalysed by phosphoenolpyruvate carboxylase: ppc (KI610_12580).
Alternative to steps 2-3: Pyruvate <=> Oxaloacetate. ATP + Pyruvate + HCO3- <=> ADP + Orthophosphate + Oxaloacetate (R00344, EC 6.4.1.1). Catalysed by pyruvate carboxylase: KI610_13130, KI610_13770.
(4) Oxaloacetate <=> (S)-Malate. Reaction R00342 (KI610_15060), as in step 10 of module M00009.
(5) (S)-Malate <=> Fumarate. Reaction R01082 (KI610_14370, fumC), as in step 9 of module M00009.
(6) Fumarate <=> Succinate. Reaction R02164 (sdhA, KI610_15035, sdhC, sdhD), as in step 8 of module M00009.
(7) Succinate <=> Succinyl-CoA. Reaction R00405 (sucD, sucC), as in step 7 of module M00009.
(8) Succinyl-CoA <=> 2-Oxoglutarate. Reaction R01197. No gene is listed for this step.
(9) 2-Oxoglutarate <=> Isocitrate. Reaction R00267 (KI610_07435, icd), as in step 3 of module M00009.
(10) Isocitrate <=> cis-Aconitate. Reaction R01900 (acnB), as in step 2 of module M00009.
(11) cis-Aconitate <=> Citrate. Reaction R01325 (acnB), as in step 2 of module M00009.
(12) Citrate <=> (3S)-Citryl-CoA. Reaction R01322. No gene is listed for this step.
(13) (3S)-Citryl-CoA <=> Oxaloacetate + Acetyl-CoA. Reaction R00354. No gene is listed for this step.

## De novo purine biosynthesis, PRPP + glutamine => IMP (module M00048, partly present)
(1) 5-Phospho-alpha-D-ribose 1-diphosphate + L-Glutamine <=> 5-Phosphoribosylamine. 5-Phosphoribosylamine + Diphosphate + L-Glutamate <=> L-Glutamine + 5-Phospho-alpha-D-ribose 1-diphosphate + H2O (R01072, EC 2.4.2.14). Catalysed by amidophosphoribosyltransferase: purF (KI610_04680).
(2) 5-Phosphoribosylamine <=> 5'-Phosphoribosylglycinamide. ATP + 5-Phosphoribosylamine + Glycine <=> ADP + Orthophosphate + 5'-Phosphoribosylglycinamide (R04144, EC 6.3.4.13). Catalysed by phosphoribosylamine---glycine ligase: purD (KI610_17420).
(3) 5'-Phosphoribosylglycinamide <=> 5'-Phosphoribosyl-N-formylglycinamide. 10-Formyltetrahydrofolate + 5'-Phosphoribosylglycinamide <=> Tetrahydrofolate + 5'-Phosphoribosyl-N-formylglycinamide (R04325, EC 2.1.2.2). Catalysed by phosphoribosylglycinamide formyltransferase 1: KI610_07210. Alternatively: Formate + ATP + 5'-Phosphoribosylglycinamide <=> ADP + Orthophosphate + 5'-Phosphoribosyl-N-formylglycinamide (R06974, EC 6.3.1.21). Catalysed by phosphoribosylglycinamide formyltransferase 2: purT (KI610_02610).
(4) 5'-Phosphoribosyl-N-formylglycinamide <=> 2-(Formamido)-N1-(5'-phosphoribosyl)acetamidine. ATP + 5'-Phosphoribosyl-N-formylglycinamide + L-Glutamine + H2O <=> ADP + Orthophosphate + 2-(Formamido)-N1-(5'-phosphoribosyl)acetamidine + L-Glutamate (R04463, EC 6.3.5.3). Catalysed by phosphoribosylformylglycinamidine synthase: purL (KI610_11790).
(5) 2-(Formamido)-N1-(5'-phosphoribosyl)acetamidine <=> Aminoimidazole ribotide. ATP + 2-(Formamido)-N1-(5'-phosphoribosyl)acetamidine <=> ADP + Orthophosphate + Aminoimidazole ribotide (R04208, EC 6.3.3.1). Catalysed by phosphoribosylformylglycinamidine cyclo-ligase: purM (KI610_07110).
(6) Aminoimidazole ribotide <=> 5-Carboxyamino-1-(5-phospho-D-ribosyl)imidazole. Reaction R07404. No gene is listed for this step.
(7) 5-Carboxyamino-1-(5-phospho-D-ribosyl)imidazole <=> 1-(5-Phospho-D-ribosyl)-5-amino-4-imidazolecarboxylate (R07405, EC 5.4.99.18). Catalysed by 5-(carboxyamino)imidazole ribonucleotide mutase: purE (KI610_02190).
(8) 1-(5-Phospho-D-ribosyl)-5-amino-4-imidazolecarboxylate <=> 1-(5'-Phosphoribosyl)-5-amino-4-(N-succinocarboxamide)-imidazole. ATP + 1-(5-Phospho-D-ribosyl)-5-amino-4-imidazolecarboxylate + L-Aspartate <=> ADP + Orthophosphate + 1-(5'-Phosphoribosyl)-5-amino-4-(N-succinocarboxamide)-imidazole (R04591, EC 6.3.2.6). Catalysed by phosphoribosylaminoimidazole-succinocarboxamide synthase: KI610_17275.
(9) 1-(5'-Phosphoribosyl)-5-amino-4-(N-succinocarboxamide)-imidazole <=> 1-(5'-Phosphoribosyl)-5-amino-4-imidazolecarboxamide. 1-(5'-Phosphoribosyl)-5-amino-4-(N-succinocarboxamide)-imidazole <=> Fumarate + 1-(5'-Phosphoribosyl)-5-amino-4-imidazolecarboxamide (R04559, EC 4.3.2.2). Catalysed by adenylosuccinate lyase: purB.
(10) 1-(5'-Phosphoribosyl)-5-amino-4-imidazolecarboxamide <=> 1-(5'-Phosphoribosyl)-5-formamido-4-imidazolecarboxamide. 10-Formyltetrahydrofolate + 1-(5'-Phosphoribosyl)-5-amino-4-imidazolecarboxamide <=> Tetrahydrofolate + 1-(5'-Phosphoribosyl)-5-formamido-4-imidazolecarboxamide (R04560, EC 2.1.2.3). Catalysed by phosphoribosylaminoimidazolecarboxamide formyltransferase / IMP cyclohydrolase: purH (KI610_17415).
(11) 1-(5'-Phosphoribosyl)-5-formamido-4-imidazolecarboxamide <=> IMP. IMP + H2O <=> 1-(5'-Phosphoribosyl)-5-formamido-4-imidazolecarboxamide (R01127, EC 3.5.4.10). Catalysed by phosphoribosylaminoimidazolecarboxamide formyltransferase / IMP cyclohydrolase: purH.

## KDO2-lipid A biosynthesis, Raetz pathway, LpxL-LpxM type (module M00060, partly present)
(1) UDP-N-acetyl-alpha-D-glucosamine <=> UDP-3-O-(3-hydroxytetradecanoyl)-N-acetylglucosamine. (3R)-3-Hydroxytetradecanoyl-[acyl-carrier protein] + UDP-N-acetyl-alpha-D-glucosamine <=> Acyl-carrier protein + UDP-3-O-(3-hydroxytetradecanoyl)-N-acetylglucosamine (R04567, EC 2.3.1.129). Catalysed by UDP-N-acetylglucosamine acyltransferase: lpxA (KI610_12605).
(2) UDP-3-O-(3-hydroxytetradecanoyl)-N-acetylglucosamine <=> UDP-3-O-(3-hydroxytetradecanoyl)-D-glucosamine. UDP-3-O-(3-hydroxytetradecanoyl)-N-acetylglucosamine + H2O <=> UDP-3-O-(3-hydroxytetradecanoyl)-D-glucosamine + Acetate (R04587, EC 3.5.1.108). Catalysed by UDP-3-O-[3-hydroxymyristoyl] N-acetylglucosamine deacetylase: KI610_03010.
(3) UDP-3-O-(3-hydroxytetradecanoyl)-D-glucosamine <=> UDP-2,3-bis(3-hydroxytetradecanoyl)glucosamine. UDP-3-O-(3-hydroxytetradecanoyl)-D-glucosamine + (3R)-3-Hydroxytetradecanoyl-[acyl-carrier protein] <=> UDP-2,3-bis(3-hydroxytetradecanoyl)glucosamine + Acyl-carrier protein (R04550, EC 2.3.1.191). Catalysed by UDP-3-O-[3-hydroxymyristoyl] glucosamine N-acyltransferase: lpxD (KI610_12615).
(4) UDP-2,3-bis(3-hydroxytetradecanoyl)glucosamine <=> Lipid X. UDP-2,3-bis(3-hydroxytetradecanoyl)glucosamine + H2O <=> UMP + Lipid X (R04549, EC 3.6.1.54). Catalysed by UDP-2,3-diacylglucosamine hydrolase: KI610_04795.
(5) UDP-2,3-bis(3-hydroxytetradecanoyl)glucosamine + Lipid X <=> Lipid A disaccharide. UDP-2,3-bis(3-hydroxytetradecanoyl)glucosamine + Lipid X <=> UDP + Lipid A disaccharide (R04606, EC 2.4.1.182). Catalysed by lipid-A-disaccharide synthase: lpxB (KI610_12600).
(6) Lipid A disaccharide <=> 2,3,2'3'-Tetrakis(3-hydroxytetradecanoyl)-D-glucosaminyl-1,6-beta-D-glucosamine 1,4'-bisphosphate. ATP + Lipid A disaccharide <=> ADP + 2,3,2'3'-Tetrakis(3-hydroxytetradecanoyl)-D-glucosaminyl-1,6-beta-D-glucosamine 1,4'-bisphosphate (R04657, EC 2.7.1.130). Catalysed by tetraacyldisaccharide 4'-kinase: KI610_06920.
(7) 2,3,2'3'-Tetrakis(3-hydroxytetradecanoyl)-D-glucosaminyl-1,6-beta-D-glucosamine 1,4'-bisphosphate <=> 3-Deoxy-D-manno-octulosonyl-lipid IV(A). 2,3,2'3'-Tetrakis(3-hydroxytetradecanoyl)-D-glucosaminyl-1,6-beta-D-glucosamine 1,4'-bisphosphate + CMP-3-deoxy-D-manno-octulosonate <=> 3-Deoxy-D-manno-octulosonyl-lipid IV(A) + CMP (R04658, EC 2.4.99.12). Catalysed by 3-deoxy-D-manno-octulosonic-acid transferase: waaA (KI610_18535).
(8) 3-Deoxy-D-manno-octulosonyl-lipid IV(A) <=> KDO2-lipid IVA. 3-Deoxy-D-manno-octulosonyl-lipid IV(A) + CMP-3-deoxy-D-manno-octulosonate <=> KDO2-lipid IVA + CMP (R05074, EC 2.4.99.13). Catalysed by 3-deoxy-D-manno-octulosonic-acid transferase: waaA.
(9) KDO2-lipid IVA <=> Lauroyl-KDO2-lipid IV(A). Dodecanoyl-[acyl-carrier protein] + KDO2-lipid IVA <=> Lauroyl-KDO2-lipid IV(A) + Acyl-carrier protein (R05146, EC 2.3.1.241). Catalysed by Kdo2-lipid IVA lauroyltransferase/acyltransferase: KI610_01015, KI610_01020.
(10) Lauroyl-KDO2-lipid IV(A) <=> KDO2-lipid A. Reaction R05075. No gene is listed for this step.

## Glycolysis (Embden-Meyerhof pathway), glucose => pyruvate (module M00001, partly present)
(1) alpha-D-Glucose <=> alpha-D-Glucose 6-phosphate. Reaction R01786 or R02189 or R09085. No gene is listed for this step.
(2) alpha-D-Glucose 6-phosphate <=> D-Fructose 6-phosphate (R13199, EC 5.3.1.9). Catalysed by glucose-6-phosphate isomerase: pgi (KI610_16805).
(3) D-Fructose 6-phosphate <=> D-Fructose 1,6-bisphosphate. ATP + D-Fructose 6-phosphate <=> ADP + D-Fructose 1,6-bisphosphate (R00756, EC 2.7.1.11). Catalysed by ATP-dependent phosphofructokinase / diphosphate-dependent phosphofructokinase: KI610_06940.
(4) D-Fructose 1,6-bisphosphate <=> Glycerone phosphate + D-Glyceraldehyde 3-phosphate. Reaction R01068 (fba), as in step 7 of module M00003.
(5) Glycerone phosphate <=> D-Glyceraldehyde 3-phosphate. Reaction R01015 (tpiA), as in step 6 of module M00003.
(6) D-Glyceraldehyde 3-phosphate <=> 3-Phospho-D-glyceroyl phosphate. Reaction R01061 (gap), as in step 5 of module M00003.
(7) 3-Phospho-D-glyceroyl phosphate <=> 3-Phospho-D-glycerate. Reaction R01512 (KI610_02455), as in step 4 of module M00003.
(8) 3-Phospho-D-glycerate <=> 2-Phospho-D-glycerate. Reaction R01518 (gpmI, KI610_16735), as in step 3 of module M00003.
(9) 2-Phospho-D-glycerate <=> Phosphoenolpyruvate. Reaction R00658 (eno), as in step 2 of module M00003.
(10) Phosphoenolpyruvate <=> Pyruvate. ATP + Pyruvate <=> ADP + Phosphoenolpyruvate (R00200, EC 2.7.1.40). Catalysed by pyruvate kinase: pyk (KI610_02450).

## Riboflavin biosynthesis, plants and bacteria, GTP => riboflavin/FMN/FAD (module M00125, partly present)
(1) GTP <=> 2,5-Diamino-6-(5-phospho-D-ribosylamino)pyrimidin-4(3H)-one. GTP + 4 H2O <=> Formate + 2,5-Diamino-6-(5-phospho-D-ribosylamino)pyrimidin-4(3H)-one + 2 Orthophosphate (R00425, EC 3.5.4.25). Catalysed by 3,4-dihydroxy 2-butanone 4-phosphate synthase / GTP cyclohydrolase II: ribB (KI610_17765).
(2) 2,5-Diamino-6-(5-phospho-D-ribosylamino)pyrimidin-4(3H)-one <=> 5-Amino-6-(5'-phosphoribosylamino)uracil. 2,5-Diamino-6-(5-phospho-D-ribosylamino)pyrimidin-4(3H)-one + H2O <=> 5-Amino-6-(5'-phosphoribosylamino)uracil + Ammonia (R03459, EC 3.5.4.26). Catalysed by diaminohydroxyphosphoribosylaminopyrimidine deaminase / 5-amino-6-(5-phosphoribosylamino)uracil reductase: ribD (KI610_16720).
(3) 5-Amino-6-(5'-phosphoribosylamino)uracil <=> 5-Amino-6-(5'-phospho-D-ribitylamino)uracil. 5-Amino-6-(5'-phospho-D-ribitylamino)uracil + NADP+ <=> 5-Amino-6-(5'-phosphoribosylamino)uracil + NADPH + H+ (R03458, EC 1.1.1.193). Catalysed by diaminohydroxyphosphoribosylaminopyrimidine deaminase / 5-amino-6-(5-phosphoribosylamino)uracil reductase: ribD.
(4) 5-Amino-6-(5'-phospho-D-ribitylamino)uracil <=> 5-Amino-6-(1-D-ribitylamino)uracil. Reaction R07280. No gene is listed for this step.
(5) New starting compound: D-Ribulose 5-phosphate <=> L-3,4-Dihydroxybutan-2-one 4-phosphate. D-Ribulose 5-phosphate <=> L-3,4-Dihydroxybutan-2-one 4-phosphate + Formate (R07281, EC 4.1.99.12). Catalysed by 3,4-dihydroxy 2-butanone 4-phosphate synthase / GTP cyclohydrolase II: ribB.
(6) 5-Amino-6-(1-D-ribitylamino)uracil + L-3,4-Dihydroxybutan-2-one 4-phosphate <=> 6,7-Dimethyl-8-(D-ribityl)lumazine. 5-Amino-6-(1-D-ribitylamino)uracil + L-3,4-Dihydroxybutan-2-one 4-phosphate <=> 6,7-Dimethyl-8-(D-ribityl)lumazine + 2 H2O + Orthophosphate (R04457, EC 2.5.1.78). Catalysed by 6,7-dimethyl-8-ribityllumazine synthase: KI610_17770.
(7) 6,7-Dimethyl-8-(D-ribityl)lumazine <=> Riboflavin. 2 6,7-Dimethyl-8-(D-ribityl)lumazine <=> Riboflavin + 5-Amino-6-(1-D-ribitylamino)uracil (R00066, EC 2.5.1.9). Catalysed by riboflavin synthase: KI610_19350.
(8) Riboflavin <=> FMN. ATP + Riboflavin <=> ADP + FMN (R00549, EC 2.7.1.26). Catalysed by riboflavin kinase / FMN adenylyltransferase: KI610_07820.
(9) FMN <=> FAD. ATP + FMN <=> Diphosphate + FAD (R00161, EC 2.7.7.2). Catalysed by riboflavin kinase / FMN adenylyltransferase: KI610_07820.

## Deoxyribonucleotide biosynthesis, ADP/GDP/CDP/UDP => dATP/dGTP/dCTP/dUTP (module M00053, partly present)
(1) ADP <=> dADP. dADP + Thioredoxin disulfide + H2O <=> Thioredoxin + ADP (R02017, EC 1.17.4.1). Catalysed by ribonucleoside-diphosphate reductase alpha chain: KI610_05050.
(2) dADP <=> dATP. ATP + dADP <=> ADP + dATP (R01137, EC 2.7.4.6). Catalysed by nucleoside-diphosphate kinase: ndk.
(3) New starting compound: GDP <=> dGDP. dGDP + Thioredoxin disulfide + H2O <=> GDP + Thioredoxin (R02019, EC 1.17.4.1). Catalysed by ribonucleoside-diphosphate reductase alpha chain: KI610_05050.
(4) dGDP <=> dGTP. ATP + dGDP <=> ADP + dGTP (R01857, EC 2.7.4.6). Catalysed by nucleoside-diphosphate kinase: ndk.
(5) New starting compound: CDP <=> dCDP. dCDP + Thioredoxin disulfide + H2O <=> Thioredoxin + CDP (R02024, EC 1.17.4.1). Catalysed by ribonucleoside-diphosphate reductase alpha chain: KI610_05050.
(6) dCDP <=> dCTP. ATP + dCDP <=> ADP + dCTP (R02326, EC 2.7.4.6). Catalysed by nucleoside-diphosphate kinase: ndk.
(7) New starting compound: UDP <=> dUDP. dUDP + Thioredoxin disulfide + H2O <=> Thioredoxin + UDP (R02018, EC 1.17.4.1). Catalysed by ribonucleoside-diphosphate reductase alpha chain: KI610_05050.
(8) dUDP <=> dUTP. ATP + dUDP <=> ADP + dUTP (R02331, EC 2.7.4.6). Catalysed by nucleoside-diphosphate kinase: ndk.

## Methionine biosynthesis, aspartate => homoserine => methionine (module M00017, partly present)
(1) L-Aspartate <=> 4-Phospho-L-aspartate. Reaction R00480 (KI610_10185), as in step 1 of module M00016.
(2) 4-Phospho-L-aspartate <=> L-Aspartate 4-semialdehyde. Reaction R02291 (asd), as in step 2 of module M00016.
(3) L-Aspartate 4-semialdehyde <=> L-Homoserine. Reaction R01773 (KI610_10875), as in step 3 of module M00018. Alternatively: Reaction R01775 (KI610_10875), as in step 3 of module M00018.
(4) L-Homoserine <=> O-Succinyl-L-homoserine. Succinyl-CoA + L-Homoserine <=> CoA + O-Succinyl-L-homoserine (R01777, EC 2.3.1.46). Catalysed by homoserine O-acetyltransferase/O-succinyltransferase: KI610_00710.
(5) O-Succinyl-L-homoserine <=> L-Cystathionine. Reaction R03260. No gene is listed for this step.
(6) From the product of step 3: L-Homoserine <=> O-Phospho-L-homoserine. Reaction R01771 (thrH, KI610_00885), as in step 4 of module M00018.
(7) O-Phospho-L-homoserine <=> L-Cystathionine. Reaction R13363. No gene is listed for this step.
(8) L-Cystathionine <=> L-Homocysteine. L-Cystathionine + H2O <=> L-Homocysteine + Ammonia + Pyruvate (R01286, EC 4.4.1.13). Catalysed by cysteine-S-conjugate beta-lyase: KI610_19515.
(9) L-Homocysteine <=> L-Methionine. 5-Methyltetrahydrofolate + L-Homocysteine <=> Tetrahydrofolate + L-Methionine (R00946, EC 2.1.1.13). Catalysed by 5-methyltetrahydrofolate--homocysteine methyltransferase: metH (KI610_00225).

## C5 isoprenoid biosynthesis, non-mevalonate pathway (module M00096, partly present)
(1) D-Glyceraldehyde 3-phosphate + Pyruvate <=> 1-Deoxy-D-xylulose 5-phosphate. Pyruvate + D-Glyceraldehyde 3-phosphate <=> 1-Deoxy-D-xylulose 5-phosphate + CO2 (R05636, EC 2.2.1.7). Catalysed by 1-deoxy-D-xylulose-5-phosphate synthase: dxs (KI610_07755).
(2) 1-Deoxy-D-xylulose 5-phosphate <=> 2-C-Methyl-D-erythritol 4-phosphate. 2-C-Methyl-D-erythritol 4-phosphate + NADP+ <=> 1-Deoxy-D-xylulose 5-phosphate + NADPH + H+ (R05688, EC 1.1.1.267). Catalysed by 1-deoxy-D-xylulose-5-phosphate reductoisomerase: ispC (KI610_12635).
(3) 2-C-Methyl-D-erythritol 4-phosphate <=> 4-(Cytidine 5'-diphospho)-2-C-methyl-D-erythritol. 2-C-Methyl-D-erythritol 4-phosphate + CTP <=> 4-(Cytidine 5'-diphospho)-2-C-methyl-D-erythritol + Diphosphate (R05633, EC 2.7.7.60). Catalysed by 2-C-methyl-D-erythritol 4-phosphate cytidylyltransferase: ispD (KI610_11355).
(4) 4-(Cytidine 5'-diphospho)-2-C-methyl-D-erythritol <=> 2-Phospho-4-(cytidine 5'-diphospho)-2-C-methyl-D-erythritol. 4-(Cytidine 5'-diphospho)-2-C-methyl-D-erythritol + ATP <=> 2-Phospho-4-(cytidine 5'-diphospho)-2-C-methyl-D-erythritol + ADP (R05634, EC 2.7.1.148). Catalysed by 4-diphosphocytidyl-2-C-methyl-D-erythritol kinase: ispE (KI610_17720).
(5) 2-Phospho-4-(cytidine 5'-diphospho)-2-C-methyl-D-erythritol <=> 2-C-Methyl-D-erythritol 2,4-cyclodiphosphate. 2-Phospho-4-(cytidine 5'-diphospho)-2-C-methyl-D-erythritol <=> 2-C-Methyl-D-erythritol 2,4-cyclodiphosphate + CMP (R05637, EC 4.6.1.12). Catalysed by 2-C-methyl-D-erythritol 2,4-cyclodiphosphate synthase: ispF (KI610_11360).
(6) 2-C-Methyl-D-erythritol 2,4-cyclodiphosphate <=> 1-Hydroxy-2-methyl-2-butenyl 4-diphosphate. 2-C-Methyl-D-erythritol 2,4-cyclodiphosphate + 2 Reduced ferredoxin <=> 1-Hydroxy-2-methyl-2-butenyl 4-diphosphate + H2O + 2 Oxidized ferredoxin (R08689, EC 1.17.7.1). Catalysed by (E)-4-hydroxy-3-methylbut-2-enyl-diphosphate synthase: ispG (KI610_08185). Alternatively: 1-Hydroxy-2-methyl-2-butenyl 4-diphosphate + H2O + Oxidized flavodoxin <=> 2-C-Methyl-D-erythritol 2,4-cyclodiphosphate + Reduced flavodoxin (R10859, EC 1.17.7.3). Catalysed by (E)-4-hydroxy-3-methylbut-2-enyl-diphosphate synthase: ispG.
(7) 1-Hydroxy-2-methyl-2-butenyl 4-diphosphate <=> Isopentenyl diphosphate. 1-Hydroxy-2-methyl-2-butenyl 4-diphosphate + 2 Reduced ferredoxin + 2 H+ <=> Isopentenyl diphosphate + 2 Oxidized ferredoxin + H2O (R05884, EC 1.17.7.4). Catalysed by 4-hydroxy-3-methylbut-2-en-1-yl diphosphate reductase: ispH (KI610_07840).
(8) Isopentenyl diphosphate <=> Dimethylallyl diphosphate. Reaction R01123. No gene is listed for this step.

## De novo pyrimidine biosynthesis, glutamine (+ PRPP) => UMP (module M00051, partly present)
(1) L-Glutamine <=> Carbamoyl phosphate. 2 ATP + L-Glutamine + HCO3- + H2O <=> 2 ADP + Orthophosphate + L-Glutamate + Carbamoyl phosphate (R00575, EC 6.3.5.5). Catalysed by carbamoyl-phosphate synthase large subunit: carB (KI610_04920); carbamoyl-phosphate synthase small subunit: carA (KI610_04915).
(2) Carbamoyl phosphate <=> N-Carbamoyl-L-aspartate. Carbamoyl phosphate + L-Aspartate <=> Orthophosphate + N-Carbamoyl-L-aspartate (R01397, EC 2.1.3.2). Catalysed by aspartate carbamoyltransferase catalytic subunit: KI610_18390.
(3) N-Carbamoyl-L-aspartate <=> (S)-Dihydroorotate. (S)-Dihydroorotate + H2O <=> N-Carbamoyl-L-aspartate (R01993, EC 3.5.2.3). Catalysed by dihydroorotase: pyrC (KI610_17210), KI610_18385.
(4) (S)-Dihydroorotate <=> Orotate. (S)-Dihydroorotate + Fumarate <=> Orotate + Succinate (R01867, EC 1.3.98.1). Catalysed by dihydroorotate dehydrogenase (fumarate): KI610_14895. Alternatively: (S)-Dihydroorotate + Quinone <=> Orotate + Hydroquinone (R01868, EC 1.3.5.2). Catalysed by dihydroorotate dehydrogenase: KI610_16320.
(5) Orotate + 5-Phospho-alpha-D-ribose 1-diphosphate <=> Orotidine 5'-phosphate. Orotidine 5'-phosphate + Diphosphate <=> Orotate + 5-Phospho-alpha-D-ribose 1-diphosphate (R01870, EC 2.4.2.10). Catalysed by orotate phosphoribosyltransferase: pyrE (KI610_00670).
(6) Orotidine 5'-phosphate <=> UMP. Orotidine 5'-phosphate <=> UMP + CO2 (R00965, EC 4.1.1.23). Catalysed by orotidine-5'-phosphate decarboxylase: pyrF (KI610_03300).

## Menaquinone biosynthesis, chorismate (+ polyprenyl-PP) => menaquinol (module M00116, partly present)
(1) Chorismate <=> Isochorismate (R01717, EC 5.4.4.2). Catalysed by menaquinone-specific isochorismate synthase: KI610_14770.
(2) Isochorismate <=> 2-Succinyl-5-enolpyruvyl-6-hydroxy-3-cyclohexene-1-carboxylate. Isochorismate + 2-Oxoglutarate <=> 2-Succinyl-5-enolpyruvyl-6-hydroxy-3-cyclohexene-1-carboxylate + CO2 (R08165, EC 2.2.1.9). Catalysed by 2-succinyl-5-enolpyruvyl-6-hydroxy-3-cyclohexene-1-carboxylate synthase: menD (KI610_11045).
(3) 2-Succinyl-5-enolpyruvyl-6-hydroxy-3-cyclohexene-1-carboxylate <=> (1R,6R)-6-Hydroxy-2-succinylcyclohexa-2,4-diene-1-carboxylate. Reaction R08166. No gene is listed for this step.
(4) (1R,6R)-6-Hydroxy-2-succinylcyclohexa-2,4-diene-1-carboxylate <=> 2-Succinylbenzoate. 2-Succinylbenzoate + H2O <=> (1R,6R)-6-Hydroxy-2-succinylcyclohexa-2,4-diene-1-carboxylate (R04031, EC 4.2.1.113). Catalysed by o-succinylbenzoate synthase: menC (KI610_14420).
(5) 2-Succinylbenzoate <=> 2-Succinylbenzoyl-CoA. ATP + 2-Succinylbenzoate + CoA <=> AMP + Diphosphate + 2-Succinylbenzoyl-CoA (R04030, EC 6.2.1.26). Catalysed by o-succinylbenzoate---CoA ligase: KI610_14765.
(6) 2-Succinylbenzoyl-CoA <=> 1,4-Dihydroxy-2-naphthoyl-CoA. 2-Succinylbenzoyl-CoA <=> 1,4-Dihydroxy-2-naphthoyl-CoA + H2O (R07263, EC 4.1.3.36). Catalysed by naphthoate synthase: menB (KI610_14415).
(7) 1,4-Dihydroxy-2-naphthoyl-CoA <=> 1,4-Dihydroxy-2-naphthoate. Reaction R07262. No gene is listed for this step.
(8) 1,4-Dihydroxy-2-naphthoate + all-trans-Polyprenyl diphosphate <=> Demethylmenaquinol. all-trans-Polyprenyl diphosphate + 1,4-Dihydroxy-2-naphthoate <=> Demethylmenaquinol + Diphosphate + CO2 (R10757, EC 2.5.1.74). Catalysed by 1,4-dihydroxy-2-naphthoate polyprenyltransferase: KI610_17400.
(9) Demethylmenaquinol <=> Menaquinol. Demethylmenaquinol + S-Adenosyl-L-methionine <=> Menaquinol + S-Adenosyl-L-homocysteine (R09736, EC 2.1.1.163). Catalysed by demethylmenaquinone methyltransferase / 2-methoxy-6-polyprenyl-1,4-benzoquinol methylase: ubiE.

## Formaldehyde assimilation, serine pathway (module M00346, partly present)
(1) Glycine <=> L-Serine. 5,10-Methylenetetrahydrofolate + Glycine + H2O <=> Tetrahydrofolate + L-Serine (R00945, EC 2.1.2.1). Catalysed by glycine hydroxymethyltransferase: KI610_16730.
(2) L-Serine <=> Hydroxypyruvate. Reaction R00588. No gene is listed for this step.
(3) Hydroxypyruvate <=> D-Glycerate. D-Glycerate + NAD+ <=> Hydroxypyruvate + NADH + H+ (R01388, EC 1.1.1.29). Catalysed by glycerate dehydrogenase: KI610_06195.
(4) D-Glycerate <=> 2-Phospho-D-glycerate. D-Glycerate + ATP <=> 2-Phospho-D-glycerate + ADP (R08572, EC 2.7.1.165). Catalysed by glycerate 2-kinase: KI610_06435.
(5) 2-Phospho-D-glycerate <=> Phosphoenolpyruvate. Reaction R00658 (eno), as in step 2 of module M00003.
(6) Phosphoenolpyruvate <=> Oxaloacetate. Reaction R00345 (ppc), as in step 3 of module M00173.
(7) Oxaloacetate <=> (S)-Malate. Reaction R00342 (KI610_15060), as in step 10 of module M00009.
(8) (S)-Malate <=> L-Malyl-CoA. Reaction R01256. No gene is listed for this step.
(9) L-Malyl-CoA <=> Glyoxylate. Reaction R00473. No gene is listed for this step.
(10) Glyoxylate <=> Glycine. Reaction R00588. No gene is listed for this step.

## Leucine degradation, leucine => acetoacetate + acetyl-CoA (module M00036, partly present)
(1) L-Leucine <=> 4-Methyl-2-oxopentanoate. L-Leucine + 2-Oxoglutarate <=> 4-Methyl-2-oxopentanoate + L-Glutamate (R01090, EC 2.6.1.42). Catalysed by branched-chain amino acid aminotransferase: KI610_06545.
(2) 4-Methyl-2-oxopentanoate + Enzyme N6-(lipoyl)lysine => [Dihydrolipoyllysine-residue (2-methylpropanoyl)transferase] S-(3-methylbutanoyl)dihydrolipoyllysine. Reaction R07601 then R07602. No gene is listed for this step.
(3) [Dihydrolipoyllysine-residue (2-methylpropanoyl)transferase] S-(3-methylbutanoyl)dihydrolipoyllysine <=> 3-Methylbutanoyl-CoA + Enzyme N6-(dihydrolipoyl)lysine. Reaction R04097. No gene is listed for this step.
(4) Enzyme N6-(dihydrolipoyl)lysine <=> Enzyme N6-(lipoyl)lysine. Reaction R07618 (lpdA), as in step 6 of module M00009.
(5) From the product of step 3: 3-Methylbutanoyl-CoA <=> 3-Methylcrotonyl-CoA. 3-Methylbutanoyl-CoA + FAD <=> 3-Methylcrotonyl-CoA + FADH2 (R04095, EC 1.3.8.4). Catalysed by isovaleryl-CoA dehydrogenase: KI610_00565.
(6) 3-Methylcrotonyl-CoA <=> 3-Methylglutaconyl-CoA. ATP + 3-Methylcrotonyl-CoA + HCO3- <=> ADP + Orthophosphate + 3-Methylglutaconyl-CoA (R04138, EC 6.4.1.4). Catalysed by 3-methylcrotonyl-CoA carboxylase alpha subunit: KI610_00515; 3-methylcrotonyl-CoA carboxylase beta subunit: KI610_00530.
(7) 3-Methylglutaconyl-CoA <=> (S)-3-Hydroxy-3-methylglutaryl-CoA. (S)-3-Hydroxy-3-methylglutaryl-CoA <=> 3-Methylglutaconyl-CoA + H2O (R02085, EC 4.2.1.18). Catalysed by methylglutaconyl-CoA hydratase: KI610_00520.
(8) (S)-3-Hydroxy-3-methylglutaryl-CoA <=> Acetoacetate. (S)-3-Hydroxy-3-methylglutaryl-CoA <=> Acetyl-CoA + Acetoacetate (R01360, EC 4.1.3.4). Catalysed by hydroxymethylglutaryl-CoA lyase: KI610_00510.

## Pyrimidine deoxyribonucleotide biosynthesis, UDP => dTTP (module M00938, partly present)
(1) UDP <=> dUDP. Reaction R02018 (KI610_05050), as in step 7 of module M00053.
(2) dUDP <=> dUTP. Reaction R02331 (ndk), as in step 8 of module M00053.
(3) dUTP <=> dUMP. dUTP + H2O <=> dUMP + Diphosphate (R02100, EC 3.6.1.23). Catalysed by dUTP diphosphatase: dut (KI610_07330).
(4) dUMP <=> dTMP. dUMP + 5,10-Methylenetetrahydrofolate <=> Dihydrofolate + dTMP (R02101, EC 2.1.1.45). Catalysed by thymidylate synthase: KI610_16800.
(5) dTMP <=> dTDP. ATP + dTMP <=> ADP + dTDP (R02094, EC 2.7.4.9). Catalysed by dTMP kinase: KI610_11175.
(6) dTDP <=> dTTP. ATP + dTDP <=> ADP + dTTP (R02093, EC 2.7.4.6). Catalysed by nucleoside-diphosphate kinase: ndk.

## Thiamine biosynthesis, prokaryotes, AIR (+ DXP/tyrosine) => TMP/TPP (module M00127, partly present)
(1) Sulfur-carrier protein <=> Adenylyl-[sulfur-carrier protein]. Reaction R07459. No gene is listed for this step.
(2) Adenylyl-[sulfur-carrier protein] <=> Thiocarboxy-[sulfur-carrier protein]. Reaction R07461. No gene is listed for this step.
(3) New starting compound: L-Tyrosine <=> Iminoglycine. Reaction R10246. No gene is listed for this step.
(4) 1-Deoxy-D-xylulose 5-phosphate + Iminoglycine + Thiocarboxy-[sulfur-carrier protein] <=> 2-[(2R,5Z)-2-Carboxy-4-methylthiazol-5(2H)-ylidene]ethyl phosphate. 1-Deoxy-D-xylulose 5-phosphate + Iminoglycine + Thiocarboxy-[sulfur-carrier protein] <=> 2-[(2R,5Z)-2-Carboxy-4-methylthiazol-5(2H)-ylidene]ethyl phosphate + Sulfur-carrier protein + 2 H2O (R10247, EC 2.8.1.10). Catalysed by thiazole synthase: KI610_18140.
(5) 2-[(2R,5Z)-2-Carboxy-4-methylthiazol-5(2H)-ylidene]ethyl phosphate <=> 2-(2-Carboxy-4-methylthiazol-5-yl)ethyl phosphate. Reaction R09977. No gene is listed for this step.
(6) New starting compound: Aminoimidazole ribotide <=> 4-Amino-2-methyl-5-(phosphooxymethyl)pyrimidine. Aminoimidazole ribotide + S-Adenosyl-L-methionine <=> 4-Amino-2-methyl-5-(phosphooxymethyl)pyrimidine + 5'-Deoxyadenosine + L-Methionine + Formate + CO (R03472, EC 4.1.99.17). Catalysed by phosphomethylpyrimidine synthase: thiC (KI610_18505).
(7) 4-Amino-2-methyl-5-(phosphooxymethyl)pyrimidine <=> 4-Amino-5-hydroxymethyl-2-methylpyrimidine diphosphate. ATP + 4-Amino-2-methyl-5-(phosphooxymethyl)pyrimidine <=> ADP + 4-Amino-5-hydroxymethyl-2-methylpyrimidine diphosphate (R04509, EC 2.7.4.7). Catalysed by hydroxymethylpyrimidine/phosphomethylpyrimidine kinase: KI610_18440.
(8) 4-Amino-5-hydroxymethyl-2-methylpyrimidine diphosphate + 2-(2-Carboxy-4-methylthiazol-5-yl)ethyl phosphate <=> Thiamin monophosphate. 4-Amino-5-hydroxymethyl-2-methylpyrimidine diphosphate + 2-(2-Carboxy-4-methylthiazol-5-yl)ethyl phosphate <=> Thiamin monophosphate + Diphosphate + CO2 (R10712, EC 2.5.1.3). Catalysed by thiamine-phosphate pyrophosphorylase: KI610_18445.
(9) Thiamin monophosphate <=> Thiamin diphosphate. ATP + Thiamin monophosphate <=> ADP + Thiamin diphosphate (R00617, EC 2.7.4.16). Catalysed by thiamine-monophosphate kinase: thiL (KI610_17780).

## Pyridoxal phosphate biosynthesis, erythrose-4P => pyridoxal-P (module M00124, partly present)
(1) D-Erythrose 4-phosphate <=> 4-Phospho-D-erythronate. D-Erythrose 4-phosphate + NAD+ + H2O <=> 4-Phospho-D-erythronate + NADH + H+ (R01825, EC 1.2.1.72). Catalysed by D-erythrose 4-phosphate dehydrogenase: KI610_02460.
(2) 4-Phospho-D-erythronate <=> 2-Oxo-3-hydroxy-4-phosphobutanoate. Reaction R04210. No gene is listed for this step.
(3) 2-Oxo-3-hydroxy-4-phosphobutanoate <=> O-Phospho-4-hydroxy-L-threonine. O-Phospho-4-hydroxy-L-threonine + 2-Oxoglutarate <=> 2-Oxo-3-hydroxy-4-phosphobutanoate + L-Glutamate (R05085, EC 2.6.1.52). Catalysed by phosphoserine aminotransferase: serC (KI610_16000).
(4) O-Phospho-4-hydroxy-L-threonine <=> 2-Amino-3-oxo-4-phosphonooxybutyrate. O-Phospho-4-hydroxy-L-threonine + NAD+ <=> 2-Amino-3-oxo-4-phosphonooxybutyrate + NADH + H+ (R05681, EC 1.1.1.262). Catalysed by 4-hydroxythreonine-4-phosphate dehydrogenase: pdxA (KI610_17365).
(5) 2-Amino-3-oxo-4-phosphonooxybutyrate <=> 3-Amino-2-oxopropyl phosphate. 2-Amino-3-oxo-4-phosphonooxybutyrate <=> 3-Amino-2-oxopropyl phosphate + CO2 (R07406, EC 1.1.1.262). Catalysed by 4-hydroxythreonine-4-phosphate dehydrogenase: pdxA.
(6) 3-Amino-2-oxopropyl phosphate <=> Pyridoxine phosphate. 3-Amino-2-oxopropyl phosphate + 1-Deoxy-D-xylulose 5-phosphate <=> Pyridoxine phosphate + Orthophosphate + 2 H2O (R05838, EC 2.6.99.2). Catalysed by pyridoxine 5-phosphate synthase: KI610_11650.
(7) Pyridoxine phosphate <=> Pyridoxal phosphate. Reaction R00278. No gene is listed for this step.

## Methylcitrate cycle (module M00982, partly present)
(1) Oxaloacetate + Propanoyl-CoA <=> 2-Methylcitrate. Reaction R00931. No gene is listed for this step.
(2) 2-Methylcitrate <=> 2-Methyl-trans-aconitate. Reaction R11263. No gene is listed for this step.
(3) 2-Methyl-trans-aconitate <=> (Z)-But-2-ene-1,2,3-tricarboxylate. Reaction R11264. No gene is listed for this step.
(4) (Z)-But-2-ene-1,2,3-tricarboxylate <=> (2S,3R)-3-Hydroxybutane-1,2,3-tricarboxylate. (2S,3R)-3-Hydroxybutane-1,2,3-tricarboxylate <=> (Z)-But-2-ene-1,2,3-tricarboxylate + H2O (R04425, EC 4.2.1.99). Catalysed by aconitate hydratase 2 / 2-methylisocitrate dehydratase: acnB.
(5) (2S,3R)-3-Hydroxybutane-1,2,3-tricarboxylate <=> Succinate. (2S,3R)-3-Hydroxybutane-1,2,3-tricarboxylate <=> Pyruvate + Succinate (R00409, EC 4.1.3.30). Catalysed by isocitrate/methylisocitrate lyase: aceA.
(6) Succinate <=> Fumarate. Reaction R02164 (sdhA, KI610_15035, sdhC, sdhD), as in step 8 of module M00009.
(7) Fumarate <=> (S)-Malate. Reaction R01082 (KI610_14370, fumC), as in step 9 of module M00009.
(8) (S)-Malate <=> Oxaloacetate. Reaction R00342 (KI610_15060), as in step 10 of module M00009.

## Pantothenate biosynthesis, valine/L-aspartate => pantothenate (module M00119, partly present)
(1) L-Valine <=> 3-Methyl-2-oxobutanoic acid. Reaction R01214 (KI610_06545), as in step 5 of module M00019.
(2) 3-Methyl-2-oxobutanoic acid <=> 2-Dehydropantoate. 5,10-Methylenetetrahydrofolate + 3-Methyl-2-oxobutanoic acid + H2O <=> Tetrahydrofolate + 2-Dehydropantoate (R01226, EC 2.1.2.11). Catalysed by 3-methyl-2-oxobutanoate hydroxymethyltransferase: panB (KI610_07055).
(3) 2-Dehydropantoate <=> (R)-Pantoate. Reaction R02472. No gene is listed for this step.
(4) New starting compound: L-Aspartate <=> beta-Alanine. L-Aspartate <=> beta-Alanine + CO2 (R00489, EC 4.1.1.11). Catalysed by aspartate 1-decarboxylase: KI610_07045.
(5) (R)-Pantoate + beta-Alanine <=> Pantothenate. ATP + (R)-Pantoate + beta-Alanine <=> AMP + Diphosphate + Pantothenate (R02473, EC 6.3.2.1). Catalysed by pantoate--beta-alanine ligase: panC (KI610_07050).

## Adenine ribonucleotide degradation, AMP => Urate (module M00958, partly present)
(1) AMP <=> IMP. Reaction R00181. No gene is listed for this step.
(2) IMP <=> Inosine. IMP + H2O <=> Inosine + Orthophosphate (R01126, EC 3.1.3.5). Catalysed by 5'-nucleotidase: KI610_14270; 5'/3'-nucleotidase: surE (KI610_10140).
(3) From the substrate of step 1: AMP <=> Adenosine. AMP + H2O <=> Adenosine + Orthophosphate (R00183, EC 3.1.3.5). Catalysed by 5'-nucleotidase: KI610_14270; 5'/3'-nucleotidase: surE.
